Pathway: Non-homologous end-joining - Curtobacterium sp. YC1
KEGG pathway cuy03450
Organism: Curtobacterium sp. YC1 (Prokaryotes > Bacteria > Actinomycetota > Curtobacterium)
Projected from a reference pathway through KEGG orthologs, so not all of it need apply to this organism.
Only part of this genome's gene assignments is listed here.
Class: Genetic Information Processing > Replication and repair

## Genes
* I8920_01570: Ku protein [K10979]
